AGORA2 Acinetobacter baumannii NIPH 2061: Peptide metabolism
Organism: Acinetobacter baumannii NIPH 2061
18 reactions and 6 genes.

- L-alanyl-L-aspartate + H2O <-> L-alanine + L-aspartate in the cytosol. Hydrolysis of L-alanyl-L-aspartate (EC 3.4.11.23), encoded by (F977_RS17545 or F977_RS15395) or F977_RS05970 or (F977_RS16370 or F977_RS17700) or F977_RS17275. MetaNetX MNXR63966.
- L-alanyl-L-glutamine + H2O <-> L-alanine + L-glutamine in the cytosol. Hydrolysis of L-alanyl-L-glutamine (EC 3.4.11.23), encoded by (F977_RS17545 or F977_RS15395) or F977_RS05970 or (F977_RS17700 or F977_RS16370) or F977_RS17275. MetaNetX MNXR63967.
- L-alanyl-L-glutamate + H2O <-> L-alanine + L-glutamate in the cytosol. Hydrolysis of L-alanyl-L-glutamate (EC 3.4.11.23), encoded by (F977_RS15395 or F977_RS17545) or F977_RS05970 or (F977_RS16370 or F977_RS17700) or F977_RS17275. MetaNetX MNXR46338.
- L-alanylglycine + H2O <-> L-alanine + Glycine in the cytosol. Hydrolysis of L-alanylglycine (EC 3.4.11.23), encoded by (F977_RS17545 or F977_RS15395) or F977_RS05970 or (F977_RS16370 or F977_RS17700) or F977_RS17275. MetaNetX MNXR63968.
- L-alanyl-L-histidine + H2O <-> L-alanine + L-histidine in the cytosol. Hydrolysis of L-alanyl-L-histidine (EC 3.4.11.23), encoded by (F977_RS17545 or F977_RS15395) or F977_RS05970 or (F977_RS16370 or F977_RS17700) or F977_RS17275. MetaNetX MNXR63969.
- L-alanyl-L-leucine + H2O <-> L-alanine + L-leucine in the cytosol. Hydrolysis of L-alanyl-L-leucine (EC 3.4.11.23), encoded by (F977_RS15395 or F977_RS17545) or F977_RS05970 or (F977_RS16370 or F977_RS17700) or F977_RS17275. MetaNetX MNXR14387.
- L-alanyl-L-threonine + H2O <-> L-alanine + L-threonine in the cytosol. Hydrolysis of L-alanyl-L-threonine (EC 3.4.11.23), encoded by (F977_RS17545 or F977_RS15395) or F977_RS05970 or (F977_RS16370 or F977_RS17700) or F977_RS17275. MetaNetX MNXR80879.
- H2O + L-methionyl-L-alanine <-> L-alanine + L-methionine in the cytosol. Hydrolysis of L-methionyl-L-alanine (EC 3.4.11.23), encoded by (F977_RS15395 or F977_RS17545) or F977_RS05970 or (F977_RS16370 or F977_RS17700) or F977_RS17275. MetaNetX MNXR80876.
- Glycyl-L-methionine + H2O <-> Glycine + L-methionine in the cytosol. Hydrolysis of Glycyl-L-methionine (EC 3.4.11.23), encoded by (F977_RS17545 or F977_RS15395) or F977_RS05970 or (F977_RS17700 or F977_RS16370) or F977_RS17275. MetaNetX MNXR63965.
- Glycyl-L-asparagine + H2O <-> L-asparagine + Glycine in the cytosol. Hydrolysis of Glycyl-L-asparagine (EC 3.4.11.23), encoded by (F977_RS15395 or F977_RS17545) or F977_RS05970 or (F977_RS16370 or F977_RS17700) or F977_RS17275. MetaNetX MNXR63971.
- Glycyl-L-aspartate + H2O <-> L-aspartate + Glycine in the cytosol. Hydrolysis of Glycyl-L-aspartate (EC 3.4.11.23), encoded by (F977_RS17545 or F977_RS15395) or F977_RS05970 or (F977_RS16370 or F977_RS17700) or F977_RS17275. MetaNetX MNXR63975.
- Glycyl-L-glutamine + H2O <-> L-glutamine + Glycine in the cytosol. Hydrolysis of Glycyl-L-glutamine (EC 3.4.11.23), encoded by (F977_RS17545 or F977_RS15395) or F977_RS05970 or (F977_RS16370 or F977_RS17700) or F977_RS17275. MetaNetX MNXR63972.
- Glycyl-L-glutamate + H2O <-> L-glutamate + Glycine in the cytosol. Hydrolysis of Glycyl-L-glutamate (EC 3.4.11.23), encoded by (F977_RS17545 or F977_RS15395) or F977_RS05970 or (F977_RS17700 or F977_RS16370) or F977_RS17275. MetaNetX MNXR63973.
- Glycylleucine + H2O <-> Glycine + L-leucine in the cytosol. Hydrolysis of Glycylleucine (EC 3.4.11.2), encoded by (F977_RS17545 or F977_RS15395) or F977_RS05970 or (F977_RS17700 or F977_RS16370) or F977_RS17275. MetaNetX MNXR100349.
- Glycylphenylalanine + H2O <-> Glycine + L-phenylalanine in the cytosol. Hydrolysis of Glycylphenylalanine (EC 3.4.11.2), encoded by (F977_RS17545 or F977_RS15395) or F977_RS05970 or (F977_RS16370 or F977_RS17700) or F977_RS17275. MetaNetX MNXR100357.
- Glycylproline + H2O <-> Glycine + L-proline in the cytosol. Hydrolysis of Prolylglycine (EC 3.4.13.18), encoded by (F977_RS17545 or F977_RS15395) or F977_RS05970 or (F977_RS17700 or F977_RS16370) or F977_RS17275. MetaNetX MNXR100360.
- Glycyl-L-tyrosine + H2O <-> Glycine + L-tyrosine in the cytosol. Hydrolysis of Glycyl-L-tyrosine (EC 3.4.11.23), encoded by (F977_RS17545 or F977_RS15395) or F977_RS05970 or (F977_RS16370 or F977_RS17700) or F977_RS17275. MetaNetX MNXR29607.
- Gly-Cys + H2O -> L-cysteine + Glycine in the cytosol. Gly-Cys aminopeptidase, encoded by (F977_RS17545 or F977_RS15395) or F977_RS05970 or (F977_RS16370 or F977_RS17700) or F977_RS17275. MetaNetX MNXR29604.